A_muciniphila_BAA835 (cumbof/muODE): fatty acid salvage
Organism: an organism or community that the file does not name
33 reactions.

- ATP + CoA + Butyrate → PPi + H+ + AMP + Butyryl-CoA in the cytosol. Butanoate:CoA ligase (AMP-forming) (EC 6.2.1.2, 6.2.1.3), no gene assigned.
- ATP + CoA + Palmitate → PPi + H+ + AMP + Palmitoyl-CoA in the cytosol. Palmitate:CoA ligase (AMP-forming) (EC 6.2.1.2, 6.2.1.3), no gene assigned.
- ATP + CoA + fa1 → PPi + AMP + fa1coa in the cytosol. FACOAL140(ISO) (EC 6.2.1.2, 6.2.1.3), no gene assigned.
- ATP + CoA + fa4 → PPi + AMP + fa4coa in the cytosol. FACOAL150(anteiso) (EC 6.2.1.2, 6.2.1.3), no gene assigned.
- ATP + CoA + fa3 → PPi + AMP + fa3coa in the cytosol. FACOAL150(ISO) (EC 6.2.1.2, 6.2.1.3), no gene assigned.
- ATP + CoA + fa6 → PPi + AMP + fa6coa in the cytosol. FACOAL160(ISO) (EC 6.2.1.2, 6.2.1.3), no gene assigned.
- ATP + CoA + fa12 → PPi + AMP + fa12coa in the cytosol. FACOAL170(anteiso) (EC 6.2.1.2, 6.2.1.3), no gene assigned.
- ATP + CoA + fa11 → PPi + AMP + fa11coa in the cytosol. FACOAL170(ISO) (EC 6.2.1.2, 6.2.1.3), no gene assigned.
- ATP + CoA + Myristic acid → PPi + H+ + AMP + Myristoyl-CoA in the cytosol. acyl-coenzyme A ligase (EC 6.2.1.2, 6.2.1.3), no gene assigned.
- ATP [cytosol] + CoA [cytosol] + H+ [extracellular space] + Decanoate [extracellular space] → PPi [cytosol] + 2 H+ [cytosol] + AMP [cytosol] + Decanoyl-CoA [cytosol]. fatty-acid-CoA ligase (decanoate transport via vectoral Co-A coupling) (EC 6.2.1.2, 6.2.1.3), no gene assigned.
- ATP [cytosol] + CoA [cytosol] + H+ [extracellular space] + ddca [extracellular space] → PPi [cytosol] + 2 H+ [cytosol] + AMP [cytosol] + Lauroyl-CoA [cytosol]. fatty-acid-CoA ligase (dodecanoate transport via vectoral Co-A coupling) (EC 6.2.1.2, 6.2.1.3), no gene assigned.
- ATP [cytosol] + CoA [cytosol] + H+ [extracellular space] + Myristic acid [extracellular space] → PPi [cytosol] + 2 H+ [cytosol] + AMP [cytosol] + Myristoyl-CoA [cytosol]. fatty-acid-CoA ligase (tetradecanoate transport via vectoral Co-A coupling) (EC 6.2.1.2, 6.2.1.3), no gene assigned.
- ATP [cytosol] + CoA [cytosol] + H+ [extracellular space] + tetradecenoate [extracellular space] → PPi [cytosol] + H+ [cytosol] + AMP [cytosol] + Tetradecenoyl-CoA [cytosol]. fatty-acid-CoA ligase (tetradecenoate transport via vectoral Co-A coupling) (EC 6.2.1.2, 6.2.1.3), no gene assigned.
- ATP [cytosol] + CoA [cytosol] + H+ [extracellular space] + Palmitate [extracellular space] → PPi [cytosol] + 2 H+ [cytosol] + AMP [cytosol] + Palmitoyl-CoA [cytosol]. fatty-acid-CoA ligase (hexadecanoate transport via vectoral Co-A coupling) (EC 6.2.1.2, 6.2.1.3), no gene assigned.
- ATP [cytosol] + CoA [cytosol] + H+ [extracellular space] + hexadecenoate [extracellular space] → PPi [cytosol] + H+ [cytosol] + AMP [cytosol] + Hexadecenoyl-CoA [cytosol]. fatty-acid-CoA ligase (hexadecenoate transport via vectoral Co-A coupling) (EC 6.2.1.2, 6.2.1.3), no gene assigned.
- ATP [cytosol] + CoA [cytosol] + H+ [extracellular space] + ocdca [extracellular space] → PPi [cytosol] + 2 H+ [cytosol] + AMP [cytosol] + strcoa [cytosol]. fatty-acid-CoA ligase (octadecanoate transport via vectoral Co-A coupling) (EC 6.2.1.2, 6.2.1.3), no gene assigned.
- ATP [cytosol] + CoA [cytosol] + H+ [extracellular space] + octadecenoate [extracellular space] → PPi [cytosol] + H+ [cytosol] + AMP [cytosol] + Octadecenoyl-CoA [cytosol]. fatty-acid-CoA ligase (octadecenoate transport via vectoral Co-A coupling) (EC 6.2.1.2, 6.2.1.3), no gene assigned.
- ATP [cytosol] + CoA [cytosol] + H+ [extracellular space] + Hexanoate [extracellular space] → PPi [cytosol] + 2 H+ [cytosol] + AMP [cytosol] + Hexanoyl-CoA [cytosol]. fatty-acid-CoA ligase (hexanoate transport via vectoral Co-A coupling) (EC 6.2.1.2, 6.2.1.3), no gene assigned.
- ATP [cytosol] + CoA [cytosol] + H+ [extracellular space] + octanoate [extracellular space] → PPi [cytosol] + 2 H+ [cytosol] + AMP [cytosol] + Octanoyl-CoA [cytosol]. fatty-acid-CoA ligase (octanoate transport via vectoral Co-A coupling) (EC 6.2.1.2, 6.2.1.3), no gene assigned.
- ATP + CoA + octanoate → PPi + H+ + AMP + Octanoyl-CoA in the cytosol. octanoyl-CoA ligase (EC 6.2.1.2, 6.2.1.3), no gene assigned.
- ATP + CoA + octadecynoate → PPi + AMP + Octadecynoyl-CoA in the cytosol. fatty-acid--CoA ligase (octadecynoate) (EC 6.2.1.2, 6.2.1.3), no gene assigned.
- ATP + CoA + ocdca → PPi + H+ + AMP + strcoa in the cytosol. acyl-coenzyme A ligase (EC 6.2.1.2, 6.2.1.3), no gene assigned.
- ATP + CoA + ddca → PPi + H+ + AMP + Lauroyl-CoA in the cytosol. acyl-coenzyme A ligase (EC 6.2.1.2, 6.2.1.3), no gene assigned.
- ATP + CoA + Decanoate → PPi + H+ + AMP + Decanoyl-CoA in the cytosol. fatty-acid--CoA ligase (decanoate), peroxisomal (EC 6.2.1.2, 6.2.1.3), no gene assigned.
- ATP + CoA + Fatty acid (Iso-C16:1) ⇌ PPi + H+ + AMP + Iso-C16:1 CoA in the cytosol. fatty-acid--CoA ligase (Iso-C16:1) (EC 6.2.1.2, 6.2.1.3), no gene assigned.
- ATP + CoA + Fatty acid (Anteiso-C17:1) ⇌ PPi + H+ + AMP + Anteiso-C17:1 CoA in the cytosol. fatty-acid--CoA ligase (anteiso-C17:1) (EC 6.2.1.2, 6.2.1.3), no gene assigned.
- ATP + CoA + Fatty acid (Iso-C17:1) ⇌ PPi + H+ + AMP + Iso-C17:1 CoA in the cytosol. fatty-acid--CoA ligase (Iso-C17:1) (EC 6.2.1.2, 6.2.1.3), no gene assigned.
- ATP + CoA + fa1 → PPi + AMP + Iso-C14:0 CoA in the cytosol. fatty-acid--CoA ligase (Iso-C14:0) (EC 6.2.1.2, 6.2.1.3), no gene assigned.
- ATP + CoA + fa4 → PPi + AMP + Anteiso-C15:0 CoA in the cytosol. fatty-acid--CoA ligase (anteiso-C15:0) (EC 6.2.1.2, 6.2.1.3), no gene assigned.
- ATP + CoA + fa3 → PPi + AMP + Iso-C15:0 CoA in the cytosol. fatty-acid--CoA ligase (Iso-C15:0) (EC 6.2.1.2, 6.2.1.3), no gene assigned.
- ATP + CoA + fa6 → PPi + AMP + Iso-C16:0 CoA in the cytosol. fatty-acid--CoA ligase (Iso-C16:0) (EC 6.2.1.2, 6.2.1.3), no gene assigned.
- ATP + CoA + fa11 → PPi + AMP + Iso-C17:0 CoA in the cytosol. fatty-acid--CoA ligase (Iso-C17:0) (EC 6.2.1.2, 6.2.1.3), no gene assigned.
- ATP + CoA + Oleate → PPi + H+ + AMP + cis-octadec-9-enoyl-coa in the cytosol. acyl coa transferase (c18:1(c9)) (EC 6.2.1.2, 6.2.1.3), no gene assigned.